Path2Models BMID000000140926: D-Alanine metabolism
Organism: Geobacter metallireducens (strain GS-15 / ATCC 53774 / DSM 7210)
2 reactions and 4 genes.
The model assigns no subsystems; reactions are grouped by the KEGG pathway of their KEGG reaction, so a group may be only a fragment of its pathway. Arrows are two-way because the pipeline did not curate directions.

reaction | equation | compartment | EC | gene rule | PMID
D-alanine:D-alanine ligase (ADP-forming) | H(+) + D-alanyl-D-alanine + ADP + phosphate <-> 2 D-alanine zwitterion + ATP | intracellular | 6.3.2.4 | Gmet_0415 or MetaCyc_GHNY_417_MONOMER | -
alanine racemase | D-alanine zwitterion <-> L-alanine zwitterion | intracellular | 5.1.1.1 | Gmet_2908 or MetaCyc_GHNY_2952_MONOMER | -